Lysine biosynthesis in Marinomonas mediterranea (strain ATCC 700492 / JCM 21426 / NBRC 103028 / MMB-1)
Subsystem of Path2Models BMID000000140467, a genome-scale metabolic model of Marinomonas mediterranea (strain ATCC 700492 / JCM 21426 / NBRC 103028 / MMB-1). It holds 15 reactions and 32 genes.
The model assigns no subsystems; reactions are grouped by the KEGG pathway of their KEGG reaction, so a group may be only a fragment of its pathway. Arrows are two-way because the pipeline did not curate directions.

1. ATP:L-aspartate 4-phosphotransferase (MNXR861_i), EC 2.7.2.4
   ATP + L-aspartate(1-) <=> 4-phosphonato-L-aspartic acid(2-) + ADP  (intracellular)
   Genes: Marme_0751 or Marme_1058 or MetaCyc_GCPW_768_MONOMER
   KEGG R00480

2. L-Aspartate-4-semialdehyde:NADP+ oxidoreductase (phosphorylating) (MNXR832_i), EC 1.2.1.11
   H(+) + 4-phosphonato-L-aspartic acid(2-) + NADPH <=> L-aspartate 4-semialdehyde + NADP(+) + phosphate  (intracellular)
   Genes: Marme_2273 or MetaCyc_GCPW_2327_MONOMER
   KEGG R02291

3. L-Homoserine:NAD+ oxidoreductase (MNXR3044_i), EC 1.1.1.3
   H(+) + NADH(2-) + L-aspartate 4-semialdehyde <=> L-homoserine zwitterion + NAD(+)  (intracellular)
   Genes: Marme_0691 or Marme_3969
   KEGG R01773

4. L-homoserine:NADP+ oxidoreductase (MNXR3045_i), EC 1.1.1.3
   H(+) + L-aspartate 4-semialdehyde + NADPH <=> L-homoserine zwitterion + NADP(+)  (intracellular)
   Genes: Marme_0691 or Marme_3969 or MetaCyc_GCPW_708_MONOMER or MetaCyc_GCPW_4068_MONOMER
   KEGG R01775

5. 2,3,4,5-Tetrahydrodipicolinate:NADP+ oxidoreductase (MNXR1556_i), EC 1.3.1.26
   H(+) + NADPH + (S)-2,3-dihydrodipicolinate <=> (S)-2,3,4,5-tetrahydrodipicolinate(2-) + NADP(+)  (intracellular)
   Genes: Marme_1006
   KEGG R04199

6. 2,3,4,5-Tetrahydrodipicolinate:NAD+ oxidoreductase (MNXR15595_i), EC 1.3.1.26
   H(+) + NADH(2-) + (S)-2,3-dihydrodipicolinate <=> (S)-2,3,4,5-tetrahydrodipicolinate(2-) + NAD(+)  (intracellular)
   Genes: Marme_1006
   KEGG R04198

7. Succinyl-CoA:2,3,4,5-tetrahydropyridine-2,6-dicarboxylate N-succinyltransferase (MNXR5036_i), EC 2.3.1.117
   H2O + (S)-2,3,4,5-tetrahydrodipicolinate(2-) + succinyl-CoA(5-) <=> CoA + L-2-succinylamino-6-oxoheptanedioate(3-)  (intracellular)
   Genes: Marme_1140
   KEGG R04365

8. N-Succinyl-L-2,6-diaminoheptanedioate:2-oxoglutarate amino-transferase (MNXR32377_i), EC 2.6.1.17
   L-2-succinylamino-6-oxoheptanedioate(3-) + L-glutamate <=> N-(3-carboxylatopropionyl)-LL-2,6-diaminopimelate(2-) + 2-oxoglutarate  (intracellular)
   Genes: Marme_1141 or Marme_3386 or MetaCyc_GCPW_3473_MONOMER
   KEGG R04475

9. N-Succinyl-LL-2,6-diaminoheptanedioate amidohydrolase (MNXR4792_i), EC 3.5.1.18
   succinate(2-) + (2S,6S)-2,6-diaminopimelic acid dizwitterion <=> N-(3-carboxylatopropionyl)-LL-2,6-diaminopimelate(2-) + H2O  (intracellular)
   Genes: Marme_1137 or MetaCyc_GCPW_1168_MONOMER
   KEGG R02734

10. R04336 (MNXR15641_i), EC 3.5.99.-
   H(+) + H2O + (S)-2,3,4,5-tetrahydrodipicolinate(2-) <=> (S)-2-amino-6-oxopimelate  (intracellular)
   KEGG R04336

11. L-aspartate-4-semialdehyde hydro-lyase [adding pyruvate and cyclizing; (2S,4S)-4-hydroxy-2,3,4,5-tetrahydrodipicolinate-forming] (MNXR61396_i), EC 4.3.3.-, 4.3.3.7
   pyruvate + L-aspartate 4-semialdehyde <=> H(+) + H2O + (4S)-4-hydroxy-2,3,4,5-tetrahydro-(2S)-dipicolinate  (intracellular)
   Genes: Marme_0040 or Marme_1983 or Marme_3070 or MetaCyc_GCPW_40_MONOMER or MetaCyc_GCPW_2036_MONOMER or MetaCyc_GCPW_3152_MONOMER
   KEGG R10147

12. UDP-N-acetylmuramoyl-L-alanyl-D-glutamyl-meso-2,6-diaminoheptanedioate:D-alanyl-D-alanine ligase(ADP-forming) (MNXR5251_i), EC 6.3.2.10, 6.3.2.15
   H(+) + UDP-N-acetylmuramoyl-L-alanyl-D-glutamyl-6-carboxy-L-lysyl-D-alanyl-D-alanine + ADP + phosphate <=> UDP-N-acetylmuramoyl-L-alanyl-D-gamma-glutamyl-meso-2,6-diaminoheptanedioate(4-) + ATP + D-alanyl-D-alanine  (intracellular)
   Genes: Marme_2526 or MetaCyc_GCPW_2589_MONOMER
   KEGG R04617

13. UDP-N-acetylmuramoyl-L-alanyl-D-glutamate:(L)-meso-2,6-diaminoheptanedioate gamma-ligase (ADP-forming) (MNXR5186_i), EC 6.3.2.13
   H(+) + UDP-N-acetylmuramoyl-L-alanyl-D-gamma-glutamyl-meso-2,6-diaminoheptanedioate(4-) + ADP + phosphate <=> ATP + meso-2,6-diaminopimelic acid dizwitterion + UDP-N-acetylmuramoyl-L-alanyl-D-glutamate(4-)  (intracellular)
   Genes: Marme_2527 or MetaCyc_GCPW_2590_MONOMER
   KEGG R02788

14. LL-2,6-Diaminoheptanedioate 2-epimerase (MNXR1432_i), EC 5.1.1.7
   (2S,6S)-2,6-diaminopimelic acid dizwitterion <=> meso-2,6-diaminopimelic acid dizwitterion  (intracellular)
   Genes: Marme_1676 or Marme_2949 or MetaCyc_GCPW_1726_MONOMER or MetaCyc_GCPW_3027_MONOMER
   KEGG R02735

15. meso-2,6-diaminoheptanedioate carboxy-lyase (L-lysine-forming) (MNXR1430_i), EC 4.1.1.20
   H(+) + meso-2,6-diaminopimelic acid dizwitterion <=> CO(2) + L-lysinium(1+)  (intracellular)
   Genes: Marme_2950 or MetaCyc_GCPW_3028_MONOMER
   KEGG R00451

Genes: Marme_0751, Marme_1058, MetaCyc_GCPW_768_MONOMER, Marme_2273, MetaCyc_GCPW_2327_MONOMER, Marme_0691, Marme_3969, MetaCyc_GCPW_708_MONOMER, MetaCyc_GCPW_4068_MONOMER, Marme_2526, MetaCyc_GCPW_2589_MONOMER, Marme_0040, Marme_1983, Marme_3070, MetaCyc_GCPW_40_MONOMER, MetaCyc_GCPW_2036_MONOMER, MetaCyc_GCPW_3152_MONOMER, Marme_1006, Marme_1140, Marme_1141, Marme_3386, MetaCyc_GCPW_3473_MONOMER, Marme_1137, MetaCyc_GCPW_1168_MONOMER, Marme_1676, Marme_2949, MetaCyc_GCPW_1726_MONOMER, MetaCyc_GCPW_3027_MONOMER, Marme_2950, MetaCyc_GCPW_3028_MONOMER, Marme_2527, MetaCyc_GCPW_2590_MONOMER